v4.1.2 (Halion1/dFBA-Y.lipo): 2-Oxocarboxylic acid metabolism
Organism: Yarrowia lipolytica
54 reactions and 30 genes.

- H2O + oxaloacetate + propionyl-CoA => 2-methylcitrate + coenzyme A + H+ in the mitochondrion. 2-methylcitrate synthase (EC 2.3.3.1), encoded by YALI0E00638g or YALI0E02684g. PMID 16332871.
- (2S)-2-isopropyl-3-oxosuccinate + H+ => 4-methyl-2-oxopentanoate + carbon dioxide in the mitochondrion. 2-oxo-4-methyl-3-carboxypentanoate decarboxylation (EC 2.6.1.42), encoded by YALI0D01265g. Reaction included due to orthology and bidirectional BLAST with S. cerevisiae gene, added by getModelFromHomology
- 2-oxoglutarate + L-leucine <=> 4-methyl-2-oxopentanoate + L-glutamate in the mitochondrion. leucine transaminase (EC 2.6.1.42), encoded by YALI0D01265g. PMID 8798704. Reaction included due to orthology and bidirectional BLAST with S. cerevisiae gene, added by getModelFromHomology
- 2-acetamido-5-oxopentanoate + L-glutamate => 2-oxoglutarate + N(2)-acetyl-L-ornithine in the mitochondrion. acteylornithine transaminase (EC 2.6.1.11), encoded by YALI0D22847g. Reaction included due to orthology and bidirectional BLAST with S. cerevisiae gene, added by getModelFromHomology
- 2-oxoglutarate + L-isoleucine <=> (S)-3-methyl-2-oxopentanoate + L-glutamate in the mitochondrion. isoleucine transaminase (EC 2.6.1.42), encoded by YALI0D01265g. PMID 8798704. Reaction included due to orthology and bidirectional BLAST with S. cerevisiae gene, added by getModelFromHomology
- L-glutamate + oxaloacetate => 2-oxoglutarate + L-aspartate in the mitochondrion. aspartate transaminase (EC 2.6.1.1), encoded by YALI0B02178g or YALI0F29337g. PMID 1482685. Reaction included due to orthology with S. cerevisiae gene
- 2-oxoglutarate + L-alanine <=> L-glutamate + pyruvate in the mitochondrion. L-alanine transaminase (EC 2.6.1.2), encoded by YALI0D06325g. Reaction included due to orthology and bidirectional BLAST with S. cerevisiae gene, added by getModelFromHomology
- acetyl-CoA + L-glutamate => coenzyme A + H+ + N-acetyl-L-glutamate in the mitochondrion. N-acteylglutamate synthase (EC 2.3.1.1, 2.3.1.35), encoded by YALI0E13057g. Reaction included due to bidirectional BLAST with S. cerevisiae gene, added by getModelFromHomology
- ATP + N-acetyl-L-glutamate => ADP + N-acetyl-L-gamma-glutamyl phosphate in the mitochondrion. acetylglutamate kinase (EC 1.2.1.38, 2.7.2.8), encoded by YALI0B17666g. Reaction included due to orthology and bidirectional BLAST with S. cerevisiae gene, added by getModelFromHomology
- H+ + N-acetyl-L-gamma-glutamyl phosphate + NADPH => 2-acetamido-5-oxopentanoate + NADP(+) + phosphate in the mitochondrion. N-acetyl-g-glutamyl-phosphate reductase (EC 1.2.1.38, 2.7.2.8), encoded by YALI0B17666g. Reaction included due to orthology and bidirectional BLAST with S. cerevisiae gene, added by getModelFromHomology
- isocitrate + NADP(+) => 2-oxoglutarate + carbon dioxide + NADPH in the mitochondrion. isocitrate dehydrogenase (EC 1.1.1.42), encoded by YALI0F04095g. PMID 1989987, 8099357. Reaction included due to bidirectional BLAST with S. cerevisiae gene, added by getModelFromHomology
- 2-oxoglutarate + erythro-4-hydroxy-L-glutamic acid => L-glutamate + 4-hydroxy-2-oxoglutarate in the mitochondrion. L-erythro-4-hydroxyglutamate:2-oxoglutarate aminotransferase (EC 2.6.1.1), encoded by YALI0B02178g or YALI0F29337g. Reaction included due to orthology with S. cerevisiae gene
- L-glutamate + N(2)-acetyl-L-ornithine => N-acetyl-L-glutamate + ornithine in the mitochondrion. ornithine transacetylase (EC 2.3.1.1, 2.3.1.35), encoded by YALI0E13057g. Reaction included due to bidirectional BLAST with S. cerevisiae gene, added by getModelFromHomology
- 2-oxoglutarate + L-valine <=> 3-methyl-2-oxobutanoate + L-glutamate in the mitochondrion. valine transaminase, mitochondiral (EC 2.6.1.42), encoded by YALI0D01265g. PMID 9748245. Reaction included due to orthology and bidirectional BLAST with S. cerevisiae gene, added by getModelFromHomology
- 3-methyl-2-oxobutanoate + acetyl-CoA + H2O => coenzyme A + H+ + 2-isopropylmalate in the mitochondrion. 2-isopropylmalate synthase (EC 2.3.3.13), encoded by YALI0B07447g. PMID 6090272. Reaction included due to bidirectional BLAST with S. cerevisiae gene, added by getModelFromHomology
- 2-oxoglutarate + acetyl-CoA + H2O => coenzyme A + H+ + homocitrate in the mitochondrion. homocitrate synthase (EC 2.3.3.14), encoded by YALI0F31075g. Reaction included due to orthology and bidirectional BLAST with S. cerevisiae gene, added by getModelFromHomology
- homocitrate <=> but-1-ene-1,2,4-tricarboxylic acid + H2O in the mitochondrion. 2-methylcitrate dehydratase (EC 4.2.1.36), encoded by YALI0E02728g. PMID 5908136. Reaction included due to orthology and bidirectional BLAST with S. cerevisiae gene, added by getModelFromHomology
- but-1-ene-1,2,4-tricarboxylic acid + H2O <=> homoisocitrate in the mitochondrion. homoacontinate hydratase (EC 4.2.1.36), encoded by YALI0E02728g. PMID 2507177. Reaction included due to orthology and bidirectional BLAST with S. cerevisiae gene, added by getModelFromHomology
- homoisocitrate + NAD => 2-oxoadipic acid + carbon dioxide + H+ + NADH in the mitochondrion. homoisocitrate dehydrogenase (EC 1.1.1.87), encoded by YALI0D10593g. PMID 10714900. Reaction included due to orthology and bidirectional BLAST with S. cerevisiae gene, added by getModelFromHomology
- 2-oxobutanoate + H+ + pyruvate => (S)-2-acetyl-2-hydroxybutanoate + carbon dioxide in the mitochondrion. 2-aceto-2-hydroxybutanoate synthase (EC 2.2.1.6), encoded by YALI0C00253g or (YALI0C09636g and YALI0C00253g). PMID 8972574. Reaction included due to orthology and bidirectional BLAST with S. cerevisiae gene, added by getModelFromHomology, manual curated grRules
- (S)-2-acetyl-2-hydroxybutanoate + H+ + NADPH => (2R,3R)-2,3-dihydroxy-3-methylpentanoate + NADP(+) in the mitochondrion. ketol-acid reductoisomerase (2-aceto-2-hydroxybutanoate) (EC 1.1.1.86), encoded by YALI0D03135g. PMID 3027658. Reaction included due to orthology and bidirectional BLAST with S. cerevisiae gene, added by getModelFromHomology
- (2R,3R)-2,3-dihydroxy-3-methylpentanoate => (S)-3-methyl-2-oxopentanoate + H2O in the mitochondrion. dihydroxy-acid dehydratase (2,3-dihydroxy-3-methylpentanoate) (EC 4.2.1.9), encoded by YALI0C23408g. PMID 14576278. Reaction included due to orthology and bidirectional BLAST with S. cerevisiae gene, added by getModelFromHomology
- H+ + 2 pyruvate => 2-acetyllactic acid + carbon dioxide in the mitochondrion. acetolactate synthase (EC 2.2.1.6), encoded by YALI0C00253g or (YALI0C09636g and YALI0C00253g). PMID 8972574. Reaction included due to orthology and bidirectional BLAST with S. cerevisiae gene, added by getModelFromHomology, manual curated grRules
- 2-acetyllactic acid + H+ + NADPH => (R)-2,3-dihydroxy-3-methylbutanoate + NADP(+) in the mitochondrion. acetohydroxy acid isomeroreductase (EC 1.1.1.86), encoded by YALI0D03135g. PMID 8972574. Reaction included due to orthology and bidirectional BLAST with S. cerevisiae gene, added by getModelFromHomology
- (R)-2,3-dihydroxy-3-methylbutanoate => 3-methyl-2-oxobutanoate + H2O in the mitochondrion. dihydroxy-acid dehydratase (2,3-dihydroxy-3-methylbutanoate) (EC 4.2.1.9), encoded by YALI0C23408g. PMID 14576278. Reaction included due to orthology and bidirectional BLAST with S. cerevisiae gene, added by getModelFromHomology
- (2R,3S)-3-isopropylmalate <=> 2-isopropylmaleic acid + H2O in the cytoplasm. 3-isopropylmalate dehydratase (EC 4.2.1.33), encoded by YALI0B01364g. PMID 3071717. Reaction included due to orthology and bidirectional BLAST with S. cerevisiae gene, added by getModelFromHomology
- 2-isopropylmaleic acid + H2O <=> 2-isopropylmalate in the cytoplasm. 2-isopropylmalate hydratase (EC 4.2.1.33), encoded by YALI0B01364g. PMID 3071717. Reaction included due to orthology and bidirectional BLAST with S. cerevisiae gene, added by getModelFromHomology
- (2R,3S)-3-isopropylmalate + NAD => (2S)-2-isopropyl-3-oxosuccinate + H+ + NADH in the cytoplasm. 3-isopropylmalate dehydrogenase (EC 1.1.1.85), encoded by YALI0C00407g. PMID 6297759. Identified by MENECO to produce biomass components
- (2S)-2-isopropyl-3-oxosuccinate + H+ => 4-methyl-2-oxopentanoate + carbon dioxide in the cytoplasm. 2-oxo-4-methyl-3-carboxypentanoate decarboxylation (EC 2.6.1.42), encoded by YALI0F19910g. Reaction included due to orthology and bidirectional BLAST with S. cerevisiae gene, added by getModelFromHomology
- 2-oxoglutarate + L-leucine <=> 4-methyl-2-oxopentanoate + L-glutamate in the cytoplasm. leucine transaminase (EC 2.6.1.42), encoded by YALI0F19910g. PMID 9748245. Reaction included due to orthology and bidirectional BLAST with S. cerevisiae gene, added by getModelFromHomology
- 2-oxoadipic acid + L-glutamate <=> 2-oxoglutarate + L-2-aminoadipate in the cytoplasm. 2-aminoadipate transaminase (EC 2.6.1.39, 2.6.1.57, 2.6.1.7), encoded by YALI0E08360g or YALI0E20977g or YALI0E28787g. PMID 10714900, 19342587. Reaction included due to orthology and bidirectional BLAST with S. cerevisiae gene, added by getModelFromHomology
- 2-oxoglutarate + L-aspartate <=> L-glutamate + oxaloacetate in the cytoplasm. aspartate transaminase (EC 2.6.1.1), encoded by YALI0B02178g or YALI0F29337g. PMID 1859361. Reaction included due to bidirectional BLAST with S. cerevisiae gene, added by getModelFromHomology
- 2-oxoglutarate + L-isoleucine <=> (S)-3-methyl-2-oxopentanoate + L-glutamate in the cytoplasm. isoleucine transaminase (EC 2.6.1.42), encoded by YALI0F19910g. PMID 8798704. Reaction included due to orthology and bidirectional BLAST with S. cerevisiae gene, added by getModelFromHomology
- 2-oxoglutarate + L-phenylalanine <=> keto-phenylpyruvate + L-glutamate in the cytoplasm. phenylalanine transaminase (EC 2.6.1.39, 2.6.1.57), encoded by YALI0E20977g. PMID 9491082, 9491083. Reaction included due to orthology and bidirectional BLAST with S. cerevisiae gene, added by getModelFromHomology
- 3-(4-hydroxyphenyl)pyruvate + L-glutamate <=> 2-oxoglutarate + L-tyrosine in the cytoplasm. tyrosine transaminase (EC 2.6.1.39, 2.6.1.57), encoded by YALI0E20977g. PMID 9491082, 9491083. Reaction included due to orthology and bidirectional BLAST with S. cerevisiae gene, added by getModelFromHomology
- 2-oxoglutarate + erythro-4-hydroxy-L-glutamic acid => L-glutamate + 4-hydroxy-2-oxoglutarate in the cytoplasm. L-erythro-4-hydroxyglutamate:2-oxoglutarate aminotransferase (EC 2.6.1.1), encoded by YALI0B02178g or YALI0F29337g. Reaction included due to bidirectional BLAST with S. cerevisiae gene, added by getModelFromHomology
- 2-oxoglutarate + L-valine <=> 3-methyl-2-oxobutanoate + L-glutamate in the cytoplasm. valine transaminase (EC 2.6.1.42), encoded by YALI0F19910g. PMID 9748245. Reaction included due to orthology and bidirectional BLAST with S. cerevisiae gene, added by getModelFromHomology
- 3-methyl-2-oxobutanoate + acetyl-CoA + H2O => 2-isopropylmalate + coenzyme A + H+ in the cytoplasm. 2-isopropylmalate synthase (EC 2.3.3.13), encoded by YALI0B07447g. PMID 6090272. Reaction included due to bidirectional BLAST with S. cerevisiae gene, added by getModelFromHomology
- 2-oxoglutarate + L-tryptophan => indole-3-pyruvate + L-glutamate in the cytoplasm. tryptophan transaminase (EC 2.6.1.39, 2.6.1.57), encoded by YALI0E20977g. PMID 9491082, 9491083. Reaction included due to orthology and bidirectional BLAST with S. cerevisiae gene, added by getModelFromHomology
- ATP + L-aspartate => 4-phospho-L-aspartate + ADP in the cytoplasm. aspartate kinase (EC 2.7.2.4), encoded by YALI0D11704g. PMID 9315655. Reaction included due to orthology and bidirectional BLAST with S. cerevisiae gene, added by getModelFromHomology
- 4-phospho-L-aspartate + H+ + NADPH => L-aspartate 4-semialdehyde + NADP(+) + phosphate in the cytoplasm. aspartate-semialdehyde dehydrogenase (EC 1.2.1.11), encoded by YALI0D13596g. PMID 2570346. Reaction included due to orthology and bidirectional BLAST with S. cerevisiae gene, added by getModelFromHomology
- isocitrate + NADP(+) => 2-oxoglutarate + carbon dioxide + NADPH in the cytoplasm. isocitrate dehydrogenase (NADP) (EC 1.1.1.42), encoded by YALI0F04095g. PMID 9175438. Reaction included due to orthology and bidirectional BLAST with S. cerevisiae gene, added by getModelFromHomology
- acetyl-CoA + H2O + oxaloacetate => citrate + coenzyme A + H+ in the mitochondrion. citrate synthase (EC 2.3.3.1), encoded by YALI0E00638g or YALI0E02684g. PMID 9140965. Reaction included due to orthology and bidirectional BLAST with S. cerevisiae gene, added by getModelFromHomology
- citrate <=> cis-aconitate + H2O in the mitochondrion. citrate to cis-aconitate(3-) (EC 4.2.1.3), encoded by YALI0D09361g or YALI0E14949g. PMID 21623372.
- cis-aconitate + H2O <=> isocitrate in the mitochondrion. cis-aconitate(3-) to isocitrate (EC 4.2.1.3), encoded by YALI0D09361g or YALI0E14949g. PMID 21623372.
- isocitrate + NAD => 2-oxoglutarate + carbon dioxide + NADH in the mitochondrion. isocitrate dehydrogenase (NAD+) (EC 1.1.1.41), encoded by YALI0D06303g or (YALI0E05137g and YALI0D06303g) or YALI0E05137g. PMID 1644826.
- citrate <=> cis-aconitate + H2O in the cytoplasm. citrate to cis-aconitate(3-), cytoplasmic (EC 4.2.1.3), encoded by YALI0D09361g or YALI0E14949g. PMID 15975908.
- cis-aconitate + H2O <=> isocitrate in the cytoplasm. cis-aconitate(3-) to isocitrate (EC 4.2.1.3), encoded by YALI0D09361g or YALI0E14949g. PMID 15975908.
- 2-oxoglutarate + acetyl-CoA + H2O => coenzyme A + H+ + homocitrate in the nucleus. homocitrate synthase (EC 2.3.3.14), encoded by YALI0F31075g. Reaction included due to orthology and bidirectional BLAST with S. cerevisiae gene, added by getModelFromHomology
- isocitrate + NADP(+) => 2-oxoglutarate + carbon dioxide + NADPH in the peroxisome. isocitrate dehydrogenase (NADP+), peroxisomal (EC 1.1.1.42), encoded by YALI0F04095g. PMID 9175438. Reaction included due to orthology and bidirectional BLAST with S. cerevisiae gene, added by getModelFromHomology
- 2-oxoglutarate + L-aspartate <=> L-glutamate + oxaloacetate in the peroxisome. aspartate transaminase (EC 2.6.1.1), encoded by YALI0B02178g or YALI0F29337g. PMID 9288922. Reaction included due to bidirectional BLAST with S. cerevisiae gene, added by getModelFromHomology
- 3-(4-hydroxyphenyl)pyruvate + L-glutamate => 2-oxoglutarate + L-tyrosine in the peroxisome. tyrosine transaminase (EC 2.6.1.1), encoded by YALI0B02178g or YALI0F29337g. Reaction included due to bidirectional BLAST with S. cerevisiae gene, added by getModelFromHomology
- 2-oxoglutarate + erythro-4-hydroxy-L-glutamic acid => 4-hydroxy-2-oxoglutarate + L-glutamate in the peroxisome. L-erythro-4-hydroxyglutamate:2-oxoglutarate aminotransferase (EC 2.6.1.1), encoded by YALI0B02178g or YALI0F29337g. Reaction included due to bidirectional BLAST with S. cerevisiae gene, added by getModelFromHomology
- acetyl-CoA + H2O + oxaloacetate => coenzyme A + H+ + citrate in the peroxisome. citrate synthase, peroxisomal (EC 2.3.3.16), encoded by YALI0E00638g or YALI0E02684g. PMID 10587442. Reaction included due to bidirectional BLAST with S. cerevisiae gene, added by getModelFromHomology

Genes: YALI0C00253g, YALI0C09636g, YALI0E08360g, YALI0E20977g, YALI0E28787g, YALI0B01364g, YALI0B07447g, YALI0E02728g, YALI0E00638g, YALI0E02684g, YALI0F19910g, YALI0D01265g, YALI0C00407g, YALI0D03135g, YALI0B17666g, YALI0D22847g, YALI0D11704g, YALI0B02178g, YALI0F29337g, YALI0D13596g, YALI0D09361g, YALI0E14949g, YALI0C23408g, YALI0F31075g, YALI0D10593g, YALI0D06303g, YALI0E05137g, YALI0F04095g, YALI0D06325g, YALI0E13057g